# Two-component system - Actinoplanes sp. L3-i22
KEGG pathway actl02020
Organism: Actinoplanes sp. L3-i22 (Prokaryotes > Bacteria > Actinomycetota > Actinoplanes)
Genes are placed on KEGG's reference pathway by orthology. The organism may not use every step.
Only part of this genome's gene assignments is listed here.
Class: Environmental Information Processing > Signal transduction

## Interactions and regulation (reference wiring, genes placed by orthology)
Key: -> activation, -| inhibition, => induced expression, =| repressed expression, --- binding, -+- dissociation, ..> indirect effect, -/- lost interaction, ... state change.
Orthophosphate is linked to L3i22_102100 [senX3] (relation type not given)
L3i22_102100 [senX3] -> regX (phosphorylation)
regX => pstS/L3i22_103020 [pstS]; L3i22_102100 [senX3]
Potassium cation -> L3i22_019840 [kdpD]
mprB -> mprA (phosphorylation)
mprA => pepD/L3i22_030470 [pepD]/L3i22_098630 [pepD]
CO is linked to L3i22_026710 [devS]/L3i22_044690 [devS]/L3i22_050840 [devS] (relation type not given)
Nitric oxide is linked to L3i22_026710 [devS]/L3i22_044690 [devS]/L3i22_050840 [devS] (relation type not given)
glnD -> glnB
the complex of cheA-1 group (cheA-1, L3i22_073910 [cheA], L3i22_094480 [cheA], L3i22_102670 [cheA]) + L3i22_039080 [mcp] group (L3i22_039080 [mcp], L3i22_049540 [mcp], L3i22_078310 [mcp], L3i22_086220 [mcp]) -> cheB2 group (cheB2, cheB, cheR, L3i22_102640 [cheB]) (phosphorylation)
cheB2 group -| L3i22_039080 [mcp] group (demethylation)
cheR/L3i22_052790 [cheR]/L3i22_102630 [cheR] -> L3i22_039080 [mcp] group (methylation)

## Genes
L3i22_094670: malate dehydrogenase [K00027; EC 1.1.1.38]
L3i22_098740: malate dehydrogenase [K00027; EC 1.1.1.38]
L3i22_044140: nitrate reductase subunit alpha [K00370; EC 1.7.5.1, 1.7.99.-]
narH (L3i22_044150): nitrate reductase subunit beta [K00371; EC 1.7.5.1, 1.7.99.-]
narI (L3i22_044170): nitrate reductase subunit gamma [K00374; EC 1.7.5.1, 1.7.99.-]
cydA (L3i22_028910): cytochrome ubiquinol oxidase subunit I [K00425; EC 7.1.1.7]
cydA (L3i22_029320): cytochrome ubiquinol oxidase subunit I [K00425; EC 7.1.1.7]
cydB (L3i22_028900): cytochrome c oxidase assembly protein [K00426; EC 7.1.1.7]
L3i22_029310: cytochrome c oxidase assembly protein [K00426; EC 7.1.1.7]
L3i22_052790: chemotaxis protein methyltransferase [K00575; EC 2.1.1.80]
L3i22_102630: chemotaxis protein CheR [K00575; EC 2.1.1.80]
atoB (L3i22_008060): acetyl-CoA acetyltransferase [K00626; EC 2.3.1.9]
L3i22_022180: acetyl-CoA acetyltransferase [K00626; EC 2.3.1.9]
L3i22_027380: acetyl-CoA acetyltransferase [K00626; EC 2.3.1.9]
atoB (L3i22_078410): acetyl-CoA acetyltransferase [K00626; EC 2.3.1.9]
atoB (L3i22_084130): acetyl-CoA acetyltransferase [K00626; EC 2.3.1.9]
atoB (L3i22_084200): acetyl-CoA acetyltransferase [K00626; EC 2.3.1.9]
atoB (L3i22_084220): acetyl-CoA acetyltransferase [K00626; EC 2.3.1.9]
L3i22_097450: acetyl-CoA acetyltransferase [K00626; EC 2.3.1.9]
glnD (L3i22_096230): bifunctional uridylyltransferase/uridylyl-removing enzyme [K00990; EC 2.7.7.59]
L3i22_019480: pectinesterase [K01051; EC 3.1.1.11]
L3i22_040580: hypothetical protein [K01051; EC 3.1.1.11]
L3i22_040690: hypothetical protein [K01051; EC 3.1.1.11]
L3i22_041430: hypothetical protein [K01051; EC 3.1.1.11]
L3i22_052140: pectinesterase [K01051; EC 3.1.1.11]
L3i22_072640: pectinesterase [K01051; EC 3.1.1.11]
L3i22_081870: pectinesterase [K01051; EC 3.1.1.11]
phoD (L3i22_012740): alkaline phosphatase [K01113; EC 3.1.3.1]
L3i22_031280: alkaline phosphatase [K01113; EC 3.1.3.1]
L3i22_042930: alkaline phosphatase [K01113; EC 3.1.3.1]
L3i22_007830: glucanase [K01179; EC 3.2.1.4]
L3i22_010700: hydrolase [K01179; EC 3.2.1.4]
L3i22_010990: endoglucanase [K01179; EC 3.2.1.4]
L3i22_022760: glucanase [K01179; EC 3.2.1.4]
L3i22_030640: endoglucanase [K01179; EC 3.2.1.4]
L3i22_042430: hypothetical protein [K01179; EC 3.2.1.4]
L3i22_043320: hypothetical protein [K01179; EC 3.2.1.4]
L3i22_053400: endoglucanase [K01179; EC 3.2.1.4]
L3i22_068150: endoglucanase [K01179; EC 3.2.1.4]
L3i22_074380: endoglucanase [K01179; EC 3.2.1.4]
L3i22_080060: glucanase [K01179; EC 3.2.1.4]
L3i22_086010: endoglucanase [K01179; EC 3.2.1.4]
kdpA (L3i22_019810): potassium-transporting ATPase potassium-binding subunit [K01546]
kdpB (L3i22_019820): potassium-transporting ATPase ATP-binding subunit [K01547; EC 7.2.2.6]
kdpC (L3i22_019830): potassium-transporting ATPase KdpC subunit [K01548]
L3i22_079310: CoA ester lyase [K01644; EC 4.1.3.34]
L3i22_071060: UDP-N-acetylglucosamine 2-epimerase (non-hydrolyzing) [K01791; EC 5.1.3.14]
wecB (L3i22_104910): UDP-N-acetyl glucosamine 2-epimerase [K01791; EC 5.1.3.14]
glnA2 (L3i22_014990): type I glutamate--ammonia ligase [K01915; EC 6.3.1.2]
L3i22_015180: glutamine synthetase [K01915; EC 6.3.1.2]
L3i22_026250: glutamine synthetase [K01915; EC 6.3.1.2]
glnA4-1 (L3i22_095510): glutamine synthetase [K01915; EC 6.3.1.2]
pstS (L3i22_009620): phosphate ABC transporter substrate-binding protein PstS [K02040]
L3i22_103020: phosphate-binding protein PstS [K02040]
L3i22_018290: cytochrome b561 [K02259; EC 1.17.99.9]
L3i22_002670: hypothetical protein [K02283; EC 7.4.2.8]
L3i22_020420: type II secretion system protein E [K02283; EC 7.4.2.8]
dnaA (L3i22_000010): chromosomal replication initiator protein [K02313]
L3i22_038480: NDP-sugar dehydrogenase [K02472; EC 1.1.1.336]
L3i22_021770: hypothetical protein [K02651]
L3i22_039080: chemotaxis protein [K03406]
L3i22_049540: hypothetical protein [K03406]
L3i22_078310: hypothetical protein [K03406]
L3i22_086220: hypothetical protein [K03406]
cheA-1 (L3i22_052850): chemotaxis protein CheA [K03407; EC 2.7.13.3]
L3i22_073910: hybrid sensor histidine kinase/response regulator [K03407; EC 2.7.13.3]
L3i22_094480: hypothetical protein [K03407; EC 2.7.13.3]
L3i22_102670: ATPase [K03407; EC 2.7.13.3]
cheB2 (L3i22_052810): chemotaxis response regulator protein-glutamate methylesterase of group 2 operon [K03412; EC 3.1.1.61, 3.5.1.44]
cheB (L3i22_062470): chemotaxis protein CheB [K03412; EC 3.1.1.61, 3.5.1.44]
cheB (L3i22_073920): chemotaxis response regulator protein-glutamate methylesterase [K03412; EC 3.1.1.61, 3.5.1.44]
L3i22_102640: hypothetical protein [K03412; EC 3.1.1.61, 3.5.1.44]
csrA (L3i22_102250): carbon storage regulator [K03563]
glnB (L3i22_096240): nitrogen regulatory protein P-II 1 [K04751]
L3i22_083460: hypothetical protein [K07127; EC 3.5.2.17]
L3i22_088940: 5-hydroxyisourate hydrolase [K07127; EC 3.5.2.17]
L3i22_014900: hypothetical protein [K07260; EC 3.4.17.14]
L3i22_019840: sensor histidine kinase [K07646; EC 2.7.13.3]
mprB (L3i22_043670): two-component sensor histidine kinase [K07653; EC 2.7.13.3]
mprB (L3i22_074710): two-component sensor histidine kinase [K07653; EC 2.7.13.3]
L3i22_009270: two-component sensor histidine kinase [K07654; EC 2.7.13.3]
mprA (L3i22_043680): two-component system, OmpR family, response regulator MprA [K07669]
mprA (L3i22_074720): two-component system, OmpR family, response regulator MprA [K07669]
L3i22_026710: histidine kinase [K07682; EC 2.7.13.3]
L3i22_044690: histidine kinase [K07682; EC 2.7.13.3]
L3i22_050840: histidine kinase [K07682; EC 2.7.13.3]
L3i22_102100: two-component sensor histidine kinase [K07768; EC 2.7.13.3]
regX (L3i22_102090): two-component system, OmpR family, response regulator RegX3 [K07776]
desK (L3i22_054540): histidine kinase [K07778; EC 2.7.13.3]
L3i22_030470: hypothetical protein [K08372; EC 3.4.21.-]
L3i22_098630: hypothetical protein [K08372; EC 3.4.21.-]
pepD (L3i22_101730): serine protease PepD [K08372; EC 3.4.21.-]
L3i22_045630: D-alanyl-D-alanine dipeptidase [K08641; EC 3.4.13.22]
L3i22_104370: Crp/Fnr family transcriptional regulator [K10914]
L3i22_030680: histidine kinase [K11354; EC 2.7.13.3]
cheR (L3i22_062460): chemotaxis protein CheR [K13924; EC 2.1.1.80, 3.1.1.61]
L3i22_024610: hypothetical protein [K17061]
L3i22_036550: teicoplanin resistance protein VanJ [K18353]
L3i22_076530: glucanase [K19668; EC 3.2.1.91]
L3i22_097820: hypothetical protein [K25307; EC 3.1.3.48]
